A KEGG organism pathway
Organism: Bacillus thuringiensis YBT-1518 (Prokaryotes > Bacteria > Bacilli > Bacillus)
The steps and any description are KEGG's general ones. This genome's genes are matched to them by orthology.

## Genes
- YBT1518_24515: bifunctional preprotein translocase subunit SecD/SecF [K12257]
- secE (YBT1518_00460): preprotein translocase subunit SecE [K03073]
- secG (YBT1518_28555): preprotein translocase subunit SecG [K03075]
- secY (YBT1518_00640): preprotein translocase subunit SecY [K03076]
- secY (YBT1518_15105): preprotein translocase subunit SecY [K03076]
- yajC (YBT1518_24540): preprotein translocase subunit YajC [K03210]
- YBT1518_27900: OxaA-like protein precursor [K03217]
- YBT1518_30790: OxaA-like protein precursor [K03217]
- YBT1518_29000: preprotein translocase subunit SecA [K03070; EC 7.4.2.8]
- YBT1518_21085: signal recognition particle-docking protein FtsY [K03110]
- YBT1518_21075: signal recognition particle protein [K03106; EC 3.6.5.4]
- tatA (YBT1518_12220): twin arginine translocase protein A [K03116]
- YBT1518_12225: Twin-arginine translocation protein TatCd [K03118]
- YBT1518_03785: TrsK [K03205; EC 7.4.2.8]
- YBT1518_34431: Protein virD4 [K03205; EC 7.4.2.8]

The pathway described above: Bacterial secretion system - Bacillus thuringiensis YBT-1518
KEGG pathway bthu03070
Class: Environmental Information Processing > Membrane transport

Gram-negative bacteria secrete a wide range of proteins whose functions include biogenesis of organelles, such as pilli and flagella, nutrient acquisition, virulence, and efflux of drugs and other toxins. Six distinct secretion systems have been shown to mediate protein export through the inner and outer membranes of Gram-negative bacteria. These pathways are highly conserved throughout the Gram-negative bacterial species. In Gram-positive bacteria, secreted proteins are commonly translocated across the single membrane by the Sec pathway or the two-arginine (Tat) pathway.
